Amino Acid Metabolism in an organism or community that the file does not name
Subsystem of C3M10 (sirno/niche_expansion_data), a genome-scale metabolic model of an organism or community that the file does not name. It holds 5 reactions and 5 genes.
The model file names no subsystems; reactions are grouped by the subsystem or pathway that their identifiers have in BiGG, VMH, KEGG or MetaCyc, so a group may be only a fragment of its pathway.

- L-Alanine + H2O + NAD+ -> H+ + NADH + Ammonium + Pyruvate in the cytosol. L-alanine dehydrogenase (EC 1.4.1.1), encoded by SEED_fig_6666666_304727_peg_934.
- L-Aspartate 4-semialdehyde + H+ + NADPH + Putrescine -> H2O + NADP+ + Carboxyspermidine in the cytosol. Carboxyspermidine dehydrogenase (EC 1.5.1.43), encoded by SEED_fig_6666666_304727_peg_3223.
- H+ + Carboxyspermidine -> CO2 + Spermidine in the cytosol. Carboxynorspermidine decarboxylase (EC 4.1.1.96), encoded by SEED_fig_6666666_304727_peg_3222.
- Glyceraldehyde 3-phosphate + L-Glutamine + Alpha-D-Ribose 5-phosphate -> L-Glutamate + H+ + 3 H2O + Phosphate + Pyridoxal 5'-phosphate in the cytosol. Pyridoxal-5-phosphate synthase, no gene assigned.
- N2-Acetyl-L-ornithine + L-Glutamate <-> N-Acetyl-L-glutamate + Ornithine in the cytosol. Ornithine transacetylase (EC 2.3.1.35), encoded by SEED_fig_6666666_304727_peg_4109 or SEED_fig_6666666_304727_peg_4509.